Path2Models BMID000000141128: Pentose phosphate pathway
Organism: Pantoea sp. (strain At-9b)
34 reactions and 94 genes.
The model assigns no subsystems; reactions are grouped by the KEGG pathway of their KEGG reaction, so a group may be only a fragment of its pathway. Arrows are two-way because the pipeline did not curate directions.

1. D-fructose-1,6-bisphosphate D-glyceraldehyde-3-phosphate-lyase (glycerone-phosphate-forming) (MNXR2184_i), EC 4.1.2.13
   D-fructofuranose 1,6-bisphosphate(4-) <=> D-glyceraldehyde 3-phosphate + glycerone phosphate  (intracellular)
   Genes: Pat9b_1798 or Pat9b_2450 or Pat9b_2618 or Pat9b_3201 or Pat9b_3373 or Pat9b_3374 or MetaCyc_GI0L_3284_MONOMER
   KEGG R01068, R01070

2. 2-dehydro-3-deoxy-D-gluconate-6-phosphate D-glyceraldehyde-3-phosphate-lyase (MNXR1488_i), EC 4.1.2.-, 4.1.2.14
   pyruvate + D-glyceraldehyde 3-phosphate <=> 2-dehydro-3-deoxy-6-phosphonato-D-gluconate(3-)  (intracellular)
   Genes: Pat9b_2293 or MetaCyc_GI0L_2350_MONOMER
   KEGG R05605

3. ATP:2-dehydro-3-deoxy-D-gluconate 6-phosphotransferase (MNXR1485_i), EC 2.7.1.45
   H(+) + 2-dehydro-3-deoxy-6-phosphonato-D-gluconate(3-) + ADP <=> ATP + 2-dehydro-3-deoxy-D-gluconate  (intracellular)
   Genes: Pat9b_0023 or Pat9b_0132 or Pat9b_5194 or MetaCyc_GI0L_134_MONOMER
   KEGG R01541

4. 6-Phospho-D-gluconate hydro-lyase(2-dehydro-3-deoxy-6-phospho-D-gluconate-forming) (MNXR1874_i), EC 4.2.1.12
   H2O + 2-dehydro-3-deoxy-6-phosphonato-D-gluconate(3-) <=> 6-phosphonatooxy-D-gluconate  (intracellular)
   KEGG R02036

5. 6-phospho-D-gluconate:NADP+ 2-oxidoreductase (decarboxylating) (MNXR2793_i), EC 1.1.1.-, 1.1.1.44
   CO(2) + D-ribulose 5-phosphate(2-) + NADPH <=> 6-phosphonatooxy-D-gluconate + NADP(+)  (intracellular)
   Genes: Pat9b_2575 or MetaCyc_GI0L_5746_MONOMER or MetaCyc_GI0L_5350_MONOMER or MetaCyc_GI0L_1836_MONOMER or MetaCyc_GI0L_2622_MONOMER or MetaCyc_GI0L_2636_MONOMER or MetaCyc_GI0L_1856_MONOMER
   KEGG R01528

6. 6-Phospho-D-glucono-1,5-lactone lactonohydrolase (MNXR4190_i), EC 3.1.1.31
   H2O + 6-O-phosphono-D-glucono-1,5-lactone <=> H(+) + 6-phosphonatooxy-D-gluconate  (intracellular)
   Genes: Pat9b_1158 or Pat9b_1869 or Pat9b_4398 or MetaCyc_GI0L_5860_MONOMER or MetaCyc_GI0L_1204_MONOMER or MetaCyc_GI0L_1923_MONOMER
   KEGG R02035

7. ATP:D-Gluconate 6-phosphotransferase (MNXR2794_i), EC 2.7.1.12
   H(+) + 6-phosphonatooxy-D-gluconate + ADP <=> ATP + D-gluconate  (intracellular)
   Genes: Pat9b_0276 or MetaCyc_GI0L_295_MONOMER
   KEGG R01737

8. D-Glucono-1,5-lactone lactonohydrolase (MNXR5689_i), EC 3.1.1.17
   H2O + D-glucono-1,5-lactone <=> H(+) + D-gluconate  (intracellular)
   Genes: Pat9b_1876 or MetaCyc_GI0L_1930_MONOMER
   KEGG R01519

9. D-Gluconate:(acceptor) 2-oxidoreductase (MNXR59281_i), EC 1.1.99.3
   H(+) + D-gluconate + FAD <=> H(+) + FADH2 + 2-dehydro-D-gluconate  (intracellular)
   Genes: Pat9b_0347 or Pat9b_0348 or Pat9b_0543 or Pat9b_0544 or Pat9b_4596 or Pat9b_5244 or Pat9b_5245 or Pat9b_5797 or Pat9b_5798 or Pat9b_5874 or Pat9b_5875 or Pat9b_0021
   KEGG R01741

10. D-gluconate:NADP+ 2-oxidoreductase (MNXR6884_i), EC 1.1.1.215
   H(+) + 2-dehydro-D-gluconate + NADPH <=> D-gluconate + NADP(+)  (intracellular)
   Genes: Pat9b_0021 or Pat9b_0347 or Pat9b_0348 or Pat9b_0543 or Pat9b_0544 or Pat9b_4596 or Pat9b_5244 or Pat9b_5245 or Pat9b_5797 or Pat9b_5798 or Pat9b_5874 or Pat9b_5875
   KEGG R01739

11. D-glucose-6-phosphate:NADP+ 1-oxidoreductase (MNXR2456_i), EC 1.1.1.49
   H(+) + 6-O-phosphono-D-glucono-1,5-lactone + NADPH <=> NADP(+) + beta-D-glucose 6-phosphate(2-)  (intracellular)
   Genes: Pat9b_2299 or MetaCyc_GI0L_2356_MONOMER
   KEGG R00835, R02736

12. alpha-D-Glucose 6-phosphate ketol-isomerase (MNXR6501_i), EC 5.1.3.15, 5.3.1.9
   alpha-D-glucose 6-phosphate(2-) <=> beta-D-glucose 6-phosphate(2-)  (intracellular)
   Genes: Pat9b_0237 or Pat9b_2202
   KEGG R02739

13. beta-D-Glucose:NADP+ 1-oxoreductase (MNXR6068_i), EC 1.1.1.119, 1.1.1.47
   H(+) + D-glucono-1,5-lactone + NADPH <=> beta-D-glucose + NADP(+)  (intracellular)
   Genes: MetaCyc_GI0L_2992_MONOMER
   KEGG R01521

14. 6-phospho-D-gluconate:NADP+ 2-oxidoreductase (MNXR4191_i), EC 1.1.1.43
   H(+) + 6-phospho-2-dehydro-D-gluconate(3-) + NADPH <=> 6-phosphonatooxy-D-gluconate + NADP(+)  (intracellular)
   Genes: MetaCyc_GI0L_1856_MONOMER
   KEGG R02034

15. ATP:2-dehydro-D-gluconate 6-phosphate (MNXR8260_i), EC 2.7.1.13
   H(+) + 6-phospho-2-dehydro-D-gluconate(3-) + ADP <=> ATP + 2-dehydro-D-gluconate  (intracellular)
   Genes: MetaCyc_GI0L_23_MONOMER
   KEGG R02658

16. 2-deoxy-D-ribose-5-phosphate acetaldehyde-lyase (D-glyceraldehyde-3-phosphate-forming) (MNXR1794_i), EC 4.1.2.4
   D-glyceraldehyde 3-phosphate + acetaldehyde <=> 2-deoxy-D-ribofuranose 5-phosphate(2-)  (intracellular)
   Genes: Pat9b_3326 or MetaCyc_GI0L_2005_MONOMER or MetaCyc_GI0L_2679_MONOMER or MetaCyc_GI0L_3410_MONOMER
   KEGG R01066

17. R02750 (MNXR34453_i), EC 2.7.1.15
   H(+) + 2-deoxy-D-ribofuranose 5-phosphate(2-) + ADP <=> ATP + Deoxyribose  (intracellular)
   Genes: Pat9b_3956 or Pat9b_4255 or Pat9b_5572
   KEGG R02750

18. 2-deoxy-D-ribose 1-phosphate 1,5-phosphomutase (MNXR4396_i), EC 5.4.2.7
   2-deoxy-alpha-D-ribose 1-phosphate(2-) <=> 2-deoxy-D-ribofuranose 5-phosphate(2-)  (intracellular)
   Genes: Pat9b_3324 or MetaCyc_GI0L_3408_MONOMER
   KEGG R02749

19. Sedoheptulose-7-phosphate:D-glyceraldehyde-3-phosphate glycolaldehyde transferase (MNXR56324_i), EC 2.2.1.1
   sedoheptulose 7-phosphate(2-) + D-glyceraldehyde 3-phosphate <=> D-xylulose 5-phosphate(2-) + D-ribose 5-phosphate  (intracellular)
   Genes: Pat9b_1547 or Pat9b_1548 or Pat9b_2856 or Pat9b_3204 or Pat9b_3229 or MetaCyc_GI0L_5752_MONOMER or MetaCyc_GI0L_2925_MONOMER or MetaCyc_GI0L_3287_MONOMER or MetaCyc_GI0L_3312_MONOMER
   KEGG R01641

20. ATP:D-ribose-5-phosphate diphosphotransferase (MNXR55861_i), EC 2.7.6.1
   H(+) + AMP + 5-phosphoribosyl diphosphate <=> ATP + D-ribose 5-phosphate  (intracellular)
   Genes: Pat9b_2350 or MetaCyc_GI0L_2407_MONOMER
   KEGG R01049

21. D-Ribose 1,5-phosphomutase (MNXR55844_i), EC 5.4.2.2, 5.4.2.7
   alpha-D-ribose 1-phosphate(2-) <=> D-ribose 5-phosphate  (intracellular)
   Genes: Pat9b_3324 or Pat9b_1097 or MetaCyc_GI0L_3408_MONOMER
   KEGG R01057

22. ATP:D-ribose 5-phosphotransferase (MNXR57089_i), EC 2.7.1.15
   H(+) + ADP + D-ribose 5-phosphate <=> ATP + beta-D-ribose  (intracellular)
   Genes: Pat9b_3956 or Pat9b_4255 or Pat9b_5572
   KEGG R01051

23. D-ribose-5-phosphate aldose-ketose-isomerase (MNXR55894_i), EC 5.3.1.20, 5.3.1.6
   D-ribulose 5-phosphate(2-) <=> D-ribose 5-phosphate  (intracellular)
   Genes: Pat9b_3193 or Pat9b_4289 or MetaCyc_GI0L_3276_MONOMER
   KEGG R01056

24. D-Ribulose-5-phosphate 3-epimerase (MNXR4653_i), EC 5.1.3.1
   D-xylulose 5-phosphate(2-) <=> D-ribulose 5-phosphate(2-)  (intracellular)
   Genes: Pat9b_3685 or MetaCyc_GI0L_5660_MONOMER or MetaCyc_GI0L_3780_MONOMER
   KEGG R01529

25. D-Fructose 6-phosphate:D-glyceraldehyde-3-phosphate glycolaldehyde transferase (MNXR35646_i), EC 2.2.1.1
   D-xylulose 5-phosphate(2-) + D-erythrose 4-phosphate(2-) <=> D-glyceraldehyde 3-phosphate + beta-D-fructofuranose 6-phosphate(2-)  (intracellular)
   Genes: Pat9b_1547 or Pat9b_1548 or Pat9b_2856 or Pat9b_3204 or Pat9b_3229 or MetaCyc_GI0L_5752_MONOMER or MetaCyc_GI0L_2925_MONOMER or MetaCyc_GI0L_3287_MONOMER or MetaCyc_GI0L_3312_MONOMER
   KEGG R01067, R01830

26. sedoheptulose-7-phosphate:D-glyceraldehyde-3-phosphate glyceronetransferase (MNXR35645_i), EC 2.2.1.2
   D-erythrose 4-phosphate(2-) + beta-D-fructofuranose 6-phosphate(2-) <=> sedoheptulose 7-phosphate(2-) + D-glyceraldehyde 3-phosphate  (intracellular)
   Genes: Pat9b_0612 or Pat9b_2855 or MetaCyc_GI0L_5756_MONOMER or MetaCyc_GI0L_638_MONOMER or MetaCyc_GI0L_2924_MONOMER
   KEGG R01827, R08575

27. ATP:D-fructose-6-phosphate 1-phosphotransferase (MNXR39694_i), EC 2.7.1.11
   H(+) + D-fructofuranose 1,6-bisphosphate(4-) + ADP <=> ATP + beta-D-fructofuranose 6-phosphate(2-)  (intracellular)
   Genes: Pat9b_1795 or Pat9b_3878 or Pat9b_3524 or Pat9b_3871 or MetaCyc_GI0L_1849_MONOMER or MetaCyc_GI0L_3980_MONOMER
   KEGG R00756, R04779

28. D-Fructose-1,6-bisphosphate 1-phosphohydrolase (MNXR39683_i), EC 3.1.3.11
   H2O + D-fructofuranose 1,6-bisphosphate(4-) <=> beta-D-fructofuranose 6-phosphate(2-) + phosphate  (intracellular)
   Genes: Pat9b_3524 or Pat9b_3871 or Pat9b_1795 or Pat9b_3878 or MetaCyc_GI0L_3610_MONOMER or MetaCyc_GI0L_3973_MONOMER
   KEGG R00762, R04780

29. alpha-D-Glucose 6-phosphate ketol-isomerase (MNXR35757_i), EC 5.3.1.9
   beta-D-fructofuranose 6-phosphate(2-) <=> alpha-D-glucose 6-phosphate(2-)  (intracellular)
   Genes: Pat9b_0237 or MetaCyc_GI0L_256_MONOMER
   KEGG R02740

30. ADP:D-fructose-6-phosphate 1-phosphotransferase (MNXR39702_i), EC 2.7.1.146
   H(+) + AMP + D-fructofuranose 1,6-bisphosphate(4-) <=> ADP + beta-D-fructofuranose 6-phosphate(2-)  (intracellular)
   Genes: Pat9b_1795 or Pat9b_3524 or Pat9b_3871 or Pat9b_3878
   KEGG R05805, R09084

31. ATP:ribose-1,5-bisphosphate phosphotransferase (MNXR55872_i), EC 2.7.4.23
   5-phosphoribosyl diphosphate + ADP <=> ATP + alpha-D-ribose 1,5-bisphosphate  (intracellular)
   Genes: Pat9b_2461
   KEGG R06836

32. D-glucose:ubiquinone oxidoreductase (MNXR36337_i), EC 1.1.5.2
   D-glucono-1,5-lactone + Ubiquinol <=> D-glucopyranose + Ubiquinone  (intracellular)
   Genes: Pat9b_0362 or Pat9b_1833 or Pat9b_4608
   KEGG R06620

33. D-glucose:acceptor 1-oxidoreductase (MNXR56635_i), EC 1.1.99.10, 1.1.99.35
   AH2 + D-glucono-1,5-lactone <=> D-glucopyranose + an oxidized electron acceptor  (intracellular)
   Genes: Pat9b_0362 or Pat9b_1833 or Pat9b_4608 or MetaCyc_GI0L_2992_MONOMER
   KEGG R00305

34. ATP:(R)-glycerate 2-phosphotransferase (MNXR2757_i), EC 2.7.1.165, 2.7.1.31
   H(+) + 2-phospho-D-glycerate + ADP <=> D-glycerate + ATP  (intracellular)
   Genes: MetaCyc_GI0L_3177_MONOMER
   KEGG R08572